FNEF8-bin_6_1 (celawson87/reverseEcology): Riboflavin metabolism
Organism: an organism or community that the file does not name
8 reactions and 5 genes.
The model file names no subsystems; reactions are grouped by the subsystem or pathway that their identifiers have in BiGG, VMH, KEGG or MetaCyc, so a group may be only a fragment of its pathway.

reaction | equation | compartment | EC | gene rule | PMID
rxn05040_c: D ribulose 5 phosphate formate lyase L 3 4 dihydroxybutan 2 one 4 phosphate forming | D-Ribulose5-phosphate => Formate + H+ + 3-4-dihydroxy-2-butanone4-phosphate | cytosol | 4.1.99.12 | FNEF8-bin_6_._genome_._CDS_._4623 and FNEF8-bin_6_._genome_._CDS_._4623 | -
rxn03080_c: 5 amino 6 D ribitylaminouracil butanedionetransferase | 4--1-D-Ribitylamino-5-aminouracil + 3-4-dihydroxy-2-butanone4-phosphate <=> 2 H2O + Phosphate + H+ + 6-7-Dimethyl-8--1-D-ribityllumazine | cytosol | 2.5.1.78 | FNEF8-bin_6_._genome_._CDS_._4622 | -
rxn00048_c: 6 7 Dimethyl 8 1 D ribityllumazine 6 7 dimethyl 8 1 D ribityllumazine 2 3 butanediyltransferase | H+ + 2 6-7-Dimethyl-8--1-D-ribityllumazine => Riboflavin + 4--1-D-Ribitylamino-5-aminouracil | cytosol | 2.5.1.9 | FNEF8-bin_6_._genome_._CDS_._4625 | -
rxn00392_c: ATP:riboflavin 5'-phosphotransferase | ATP + Riboflavin <=> ADP + FMN + H+ | cytosol | 2.7.1.26 | FNEF8-bin_6_._genome_._CDS_._3328 and FNEF8-bin_6_._genome_._CDS_._3328 | -
rxn00122_c: ATP:FMN adenylyltransferase | ATP + FMN => PPi + FAD | cytosol | 2.7.7.2 | FNEF8-bin_6_._genome_._CDS_._3328 and FNEF8-bin_6_._genome_._CDS_._3328 | -
rxn00300_c: GTP 7 8 8 9 dihydrolase diphosphate forming | 3 H2O + GTP => PPi + Formate + 3 H+ + 2,5-Diamino-6-(5'-phosphoribosylamino)-4-pyrimidineone | cytosol | 3.5.4.25 | FNEF8-bin_6_._genome_._CDS_._4623 | -
rxn02475_c: 2 5 Diamino 6 hydroxy 4 5 phosphoribosylamino pyrimidine 2 aminohydrolase | H2O + H+ + 2,5-Diamino-6-(5'-phosphoribosylamino)-4-pyrimidineone => NH3 + 5-Amino-6--5-phosphoribosylaminouracil | cytosol | 3.5.4.26 | FNEF8-bin_6_._genome_._CDS_._4624 and FNEF8-bin_6_._genome_._CDS_._4624 | -
rxn02474_c: 5-amino-6-(5-phosphoribitylamino)uracil:NADP+ 1'-oxidoreductase | NADP + 5-Amino-6--5-phosphoribitylaminouracil <=> NADPH + H+ + 5-Amino-6--5-phosphoribosylaminouracil | cytosol | 1.1.1.193 | FNEF8-bin_6_._genome_._CDS_._4624 or FNEF8-bin_6_._genome_._CDS_._4624 | -